Cardiolipin Biosynthesis CL(12:0/13:0/a-17:0/i-18:0) (SMP0264120)

Organism: Mus musculus
Category: Metabolite Pathway / Metabolic

Summary
Cardiolipin (CL) is an important component of the inner mitochondrial membrane where it constitutes about 20% of the total lipid composition. It is essential for the optimal function of numerous enzymes that are involved in mitochondrial energy metabolism (Wikipedia). Cardiolipin biosynthesis occurs mainly in the mitochondria, but there also exists an alternative synthesis route for CDP-diacylglycerol that takes place in the endoplasmic reticulum. This second route may supplement this pathway. All membrane-localized enzymes are coloured dark green in the image. First, dihydroxyacetone phosphate (or glycerone phosphate) from glycolysis is used by the cytosolic enzyme glycerol-3-phosphate dehydrogenase [NAD(+)] to synthesize sn-glycerol 3-phosphate. Second, the mitochondrial outer membrane enzyme glycerol-3-phosphate acyltransferase esterifies an acyl-group to the sn-1 position of sn-glycerol 3-phosphate to form 1-acyl-sn-glycerol 3-phosphate (lysophosphatidic acid or LPA). Third, the enzyme 1-acyl-sn-glycerol-3-phosphate acyltransferase converts LPA into phosphatidic acid (PA or 1,2-diacyl-sn-glycerol 3-phosphate) by esterifying an acyl-group to the sn-2 position of the glycerol backbone. PA is then transferred to the inner mitochondrial membrane to continue cardiolipin synthesis. Fourth, magnesium-dependent phosphatidate cytidylyltransferase catalyzes the conversion of PA into CDP-diacylglycerol. Fifth, CDP-diacylglycerol--glycerol-3-phosphate 3-phosphatidyltransferase synthesizes phosphatidylglycerophosphate (PGP). Sixth, phosphatidylglycerophosphatase and protein-tyrosine phosphatase dephosphorylates PGP to form phosphatidylglycerol (PG). Last, cardiolipin synthase catalyzes the synthesis of cardiolipin by transferring a phosphatidyl group from a second CDP-diacylglycerol to PG. It requires a divalent metal cation cofactor.

Proteins
Glycerol-3-phosphate dehydrogenase [NAD(+)], cytoplasmic (Gpd1, P13707); Glycerol-3-phosphate dehydrogenase [NAD(+)], cytoplasmic (Gpd1, Q5DTS5); 1-Acyl-sn-glycerol-3-phosphate acyltransferase epsilon (Agpat5, Q9D1E8); 1-acyl-sn-glycerol-3-phosphate acyltransferase epsilon (Agpat5, Q8CGN6); Phosphatidate cytidylyltransferase 2 (Cds2, Q99L43); Phosphatidate cytidylyltransferase 2 (Cds2, Q6NSU1); CDP-diacylglycerol--glycerol-3-phosphate 3-phosphatidyltransferase, mitochondrial (Pgs1, Q8BHF7); CDP-diacylglycerol--glycerol-3-phosphate 3-phosphatidyltransferase, mitochondrial (Pgs1, Q8R4R7); Phosphatidylglycerophosphatase and protein-tyrosine phosphatase 1 (Ptpmt1, Q66GT5); Phosphatidylglycerophosphatase and protein-tyrosine phosphatase 1 (Ptpmt1, Q9D622); Glycerol-3-phosphate acyltransferase; Cardiolipin synthase

Genes in the diagram
Gpam, Crls1

Metabolites
CDP-DG(a-17:0/i-18:0); Coenzyme A; Cytidine monophosphate; Cytidine triphosphate; Dihydroxyacetone phosphate; Glycerol 3-phosphate; Hydrogen Ion; Lauroyl-CoA; LysoPA(12:0/0:0); NAD; NADH; PG(16:0/16:0); Phosphate; Pyrophosphate; Tridecanoyl-CoA; Water

Reactions among these elements
1. Dihydroxyacetone phosphate + NADH => Glycerol 3-phosphate + NAD; enzyme: Glycerol-3-phosphate dehydrogenase [NAD(+)], cytoplasmic (Gpd1)
2. Lauroyl-CoA + Glycerol 3-phosphate => Coenzyme A + LysoPA(12:0/0:0); enzyme: Glycerol-3-phosphate acyltransferase (Gpam), glycerol-3-phosphate acyltransferase

References
PMID 3027100, PMID 3755721, PMID 3015943, PMID 1721057, PMID 16682971, PMID 16141072